One subsystem of AUG25_reduced_model_CF_WT_P6_Bio141 (LewisLabUCSD/iCHO3K), a genome-scale metabolic model of an organism or community that the file does not name: 5 reactions.

Boundary reactions, endoplasmic reticulum, both ways: glycophosphatidylinositol (gpi)-anchored protein precursor; protein-linked asparagine residue (n-glycosylation site).
Boundary reactions, Golgi apparatus, both ways: protein-linked serine or threonine residue (o-glycosylation site).
Boundary reactions, cytosol, both ways: tyr-194 of apo-glycogenin protein (primer for glycogen synthesis).
Boundary reactions, nucleus, leaves the system: dna cytosine.

Subsystem: INTRACELLULAR SOURCE/SINK